3,8-divinyl-chlorophyllide a biosynthesis III (aerobic, light independent) in an organism or community that the file does not name
Subsystem of output_pathwaytools_UTI89 (PaulineGHG/aucomana), a genome-scale metabolic model of an organism or community that the file does not name. It holds 5 reactions and 10 genes.

reaction | equation | compartment | EC | gene rule | PMID
uroporphyrinogen decarboxylase | uroporphyrinogen-III + 4 H+ → coproporphyrinogen III + 4 CO2 | cytosol | - | UTI89_C3822 | -
coproporphyrinogen III oxidase, aerobic | coproporphyrinogen III + 2 H+ + dioxygen → protoporphyrinogen IX + 2 CO2 + 2 H2O | cytosol | - | (UTI89_C4456) or (UTI89_C2769) or (UTI89_C4034) or (UTI89_C3344) | -
protoporphyrinogen oxidase | protoporphyrinogen IX + 3 dioxygen → protoporphyrin IX + 3 hydrogen peroxide | cytosol | - | UTI89_C4435 | -
hypothetical protein YfbK | ATP + protoporphyrin IX + Mg2+ + H2O → 3 H+ + Mg-protoporphyrin + phosphate + ADP | cytosol | - | (UTI89_C2553) or (UTI89_C1573) or (UTI89_C4322) | -
S-adenosylmethionine-dependent methyltransferase | S-adenosyl-L-methionine + Mg-protoporphyrin → S-adenosyl-L-homocysteine + magnesium-protoporphyrin IX 13-monomethyl ester | cytosol | - | UTI89_C0993 | -

Genes: UTI89_C4435, UTI89_C0993, UTI89_C4456, UTI89_C2769, UTI89_C4034, UTI89_C3344, UTI89_C2553, UTI89_C1573, UTI89_C4322, UTI89_C3822